One subsystem of Lactobacillus mucosae strain KHPC15 (Tjmoutinho/Lactobacillus), a genome-scale metabolic model of Limosilactobacillus mucosae: 6 reactions and 1 gene.
The model file names no subsystems; reactions are grouped by the subsystem or pathway that their identifiers have in BiGG, VMH, KEGG or MetaCyc, so a group may be only a fragment of its pathway.

- 4-Coumaroyl-CoA + Pelargonin <=> CoA + Pelargonidin 3-O-beta-D-glucoside 5-O-(6-coumaroyl-beta-D-glucoside) in the cytosol. hydroxycinnamoyl-CoA:anthocyanidin 3,5-diglucoside 5-O-glucoside-6'''-O-hydroxycinnamoyltransferase (EC 2.3.1.153), encoded by 97478_._22_._peg_._710.
- Caffeoyl-CoA + Cyanin <=> CoA + Cyanidin 3-glucoside 5-caffeoylglucoside in the cytosol. hydroxycinnamoyl-CoA:anthocyanidin 3,5-diglucoside 5-O-glucoside-6'''-O-hydroxycinnamoyltransferase (EC 2.3.1.153), encoded by 97478_._22_._peg_._710.
- Caffeoyl-CoA + Delphin <=> CoA + Delphinidin 3-glucoside 5-caffoyl-glucoside in the cytosol. hydroxycinnamoyl-CoA:anthocyanidin 3,5-diglucoside 5-O-glucoside-6'''-O-hydroxycinnamoyltransferase (EC 2.3.1.153), encoded by 97478_._22_._peg_._710.
- 4-Coumaroyl-CoA + Delphin <=> CoA + Delphinidin 3-O-beta-D-glucoside 5-O-(6-coumaroyl-beta-D-glucoside) in the cytosol. hydroxycinnamoyl-CoA:anthocyanidin 3,5-diglucoside 5-O-glucoside-6'''-O-hydroxycinnamoyltransferase (EC 2.3.1.153), encoded by 97478_._22_._peg_._710.
- Caffeoyl-CoA + Pelargonin <=> CoA + Pelargonidin 3-glucoside 5-caffeoylglucoside in the cytosol. hydroxycinnamoyl-CoA:anthocyanidin 3,5-diglucoside 5-O-glucoside-6'''-O-hydroxycinnamoyltransferase (EC 2.3.1.153), encoded by 97478_._22_._peg_._710.
- 4-Coumaroyl-CoA + Cyanin <=> CoA + Cyanidin 3-O-beta-D-glucoside 5-O-(6-coumaroyl-beta-D-glucoside) in the cytosol. hydroxycinnamoyl-CoA:anthocyanidin 3,5-diglucoside 5-O-glucoside-6'''-O-hydroxycinnamoyltransferase (EC 2.3.1.153), encoded by 97478_._22_._peg_._710.

Subsystem: Anthocyanin biosynthesis